One subsystem of SRR9220193.asm1 (Gibbons-Lab/2021_microbiome_course_data), a genome-scale metabolic model of an organism or community that the file does not name: 6 reactions and 5 genes.
The model file names no subsystems; reactions are grouped by the subsystem or pathway that their identifiers have in BiGG, VMH, KEGG or MetaCyc, so a group may be only a fragment of its pathway.

1. CT6PT
   CTP + D-Tagatose 6-phosphate => CDP + H+ + D-Tagatose 1,6-biphosphate  (cytosol)
   Genes: k141_31_2

2. Aldose 1-epimerase (galactose), EC 5.1.3.3
   Beta D-Galactose => D-Galactose  (cytosol)
   Genes: k141_49_42

3. Galactose 1 phosphate uridylyltransferase, EC 2.7.7.10, 2.7.7.64
   Alpha-D-Galactose 1-phosphate + H+ + UTP <=> Diphosphate + UDPgalactose  (cytosol)
   Genes: k141_157_5

4. IT6PT
   ITP + D-Tagatose 6-phosphate => H+ + IDP + D-Tagatose 1,6-biphosphate  (cytosol)
   Genes: k141_50_5

5. Raffinose galactohydrolase, EC 3.2.1.22
   H2O + Raffinose => D-Galactose + Sucrose  (cytosol)
   Genes: k141_142_29

6. UT6PT
   D-Tagatose 6-phosphate + UTP => H+ + D-Tagatose 1,6-biphosphate + UDP  (cytosol)
   Genes: k141_31_2

Subsystem: Galactose metabolism